One subsystem of Mada85 (Talon-Jost/SynCom), a genome-scale metabolic model of an organism or community that the file does not name: 10 reactions and 5 genes.

- NAD + D-erythro-3-Methylmalate -> CO2 + NADH + 2-Oxobutyrate in the cytosol. (2R,3S)-3-methylmalate:NAD+ oxidoreductase (EC 1.1.1.85), encoded by gnl_DSMZ_unitig_0_quiver_consensus_942094_943119. KEGG R00994; MetaNetX MNXR106779.
- 2-Oxoglutarate + L-Leucine <-> L-Glutamate + 4MOP in the cytosol. L-Leucine:2-oxoglutarate aminotransferase (EC 2.6.1.42), encoded by gnl_DSMZ_unitig_0_quiver_consensus_943198_944280. KEGG R01090; MetaNetX MNXR96229.
- 2-Oxoglutarate + L-Valine <-> L-Glutamate + 3-Methyl-2-oxobutanoate in the cytosol. L-Valine:2-oxoglutarate aminotransferase (EC 2.6.1.42), encoded by gnl_DSMZ_unitig_0_quiver_consensus_943198_944280. KEGG R01214; MetaNetX MNXR96230.
- 2-Oxoglutarate + L-Isoleucine <-> L-Glutamate + 3MOP in the cytosol. L-Isoleucine:2-oxoglutarate aminotransferase (EC 2.6.1.42), encoded by gnl_DSMZ_unitig_0_quiver_consensus_943198_944280. KEGG R02199; MetaNetX MNXR96228.
- H2O + Acetyl-CoA + 3-Methyl-2-oxobutanoate -> H+ + CoA + 2-Isopropylmalate in the cytosol. acetyl-CoA:3-methyl-2-oxobutanoate C-acetyltransferase (thioester-hydrolysing, carboxymethyl-forming) (EC 2.3.3.13, 4.1.3.12), encoded by gnl_DSMZ_unitig_0_quiver_consensus_1989007_1987286. KEGG R01213; MetaNetX MNXR100879.
- 2-Isopropylmalate <-> H2O + 2-Isopropylmaleate in the cytosol. 2-Isopropylmalate hydro-lyase (EC 4.2.1.33), encoded by gnl_DSMZ_unitig_0_quiver_consensus_960319_961710 and gnl_DSMZ_unitig_0_quiver_consensus_961753_962343. KEGG R03968; MetaNetX MNXR100826.
- 3-Isopropylmalate <-> H2O + 2-Isopropylmaleate in the cytosol. 3-Isopropylmalate hydro-lyase (EC 4.2.1.33), encoded by gnl_DSMZ_unitig_0_quiver_consensus_960319_961710 and gnl_DSMZ_unitig_0_quiver_consensus_961753_962343. KEGG R04001; MetaNetX MNXR100827.
- 2-Isopropylmalate <-> 3-Isopropylmalate in the cytosol. 3-isopropylmalate dehydratase (EC 4.2.1.33), encoded by gnl_DSMZ_unitig_0_quiver_consensus_960319_961710 and gnl_DSMZ_unitig_0_quiver_consensus_961753_962343. KEGG R10170; MetaNetX MNXR113536.
- NAD + 3-Isopropylmalate <-> H+ + NADH + 2-isopropyl-3-oxosuccinate in the cytosol. 3-Isopropylmalate:NAD+ oxidoreductase (EC 1.1.1.85), encoded by gnl_DSMZ_unitig_0_quiver_consensus_942094_943119. KEGG R04426; MetaNetX MNXR100878.
- NAD + 3-Isopropylmalate -> CO2 + NADH + 4MOP in the cytosol. 3-isopropylmalate dehydrogenase (EC 1.1.1.85), encoded by gnl_DSMZ_unitig_0_quiver_consensus_942094_943119. KEGG R10052; MetaNetX MNXR113436.

Genes: gnl_DSMZ_unitig_0_quiver_consensus_942094_943119, gnl_DSMZ_unitig_0_quiver_consensus_943198_944280, gnl_DSMZ_unitig_0_quiver_consensus_1989007_1987286, gnl_DSMZ_unitig_0_quiver_consensus_960319_961710, gnl_DSMZ_unitig_0_quiver_consensus_961753_962343

Subsystem: L-leucine biosynthesis